Folate Metabolism in Bacillus sp. bc15
Subsystem of Bacillus_sp._bc15 (ranjanpornl/smetana_tests), a genome-scale metabolic model of Bacillus sp. bc15. It holds 3 reactions and 2 genes.
The model file names no subsystems; reactions are grouped by the subsystem or pathway that their identifiers have in BiGG, VMH, KEGG or MetaCyc, so a group may be only a fragment of its pathway.

1. Methylenetetrahydrofolate dehydrogenase (NADP), EC 1.5.1.5
   5,10-Methylenetetrahydrofolate + NADP+ ⇌ 5,10-Methenyltetrahydrofolate + NADPH  (cytosol)
   Genes: BUA87_RS16540

2. Methenyltetrahydrofolate cyclohydrolase, EC 1.5.1.15, 3.5.4.9
   H2O + 5,10-Methenyltetrahydrofolate ⇌ 10-Formyltetrahydrofolate + H+  (cytosol)
   Genes: BUA87_RS01855 or BUA87_RS16540

3. Methenyltetrahydrofolate cyclohydrolase, EC 1.5.1.15, 3.5.4.9
   H2O + 5,10-Methenyltetrahydrofolate → 10-Formyltetrahydrofolate + H+  (cytosol)

Genes: BUA87_RS01855, BUA87_RS16540